Pathway: DNA replication - Brucella pinnipedialis 6/566
KEGG pathway bpv03030
Organism: Brucella pinnipedialis 6/566 (Prokaryotes > Bacteria > Alphaproteobacteria > Brucella)
Derived from the reference map by orthology, which does not show that the pathway is active here.
Class: Genetic Information Processing > Replication and repair

[Genes]
dnaQ (DK65_1464): DNA polymerase III, epsilon subunit [K02342; EC 2.7.7.7]
DK65_2647: exonuclease family protein [K02342; EC 2.7.7.7]
DK65_3008: exonuclease, DNA polymerase III, epsilon subunit family domain protein [K02342; EC 2.7.7.7]
dnaE (DK65_542): DNA polymerase III, alpha subunit [K02337; EC 2.7.7.7]
dnaX (DK65_1325): DNA polymerase III, subunit gamma and tau [K02343; EC 2.7.7.7]
holB (DK65_381): DNA polymerase III, delta' subunit [K02341; EC 2.7.7.7]
holA (DK65_1480): DNA polymerase III, delta subunit [K02340; EC 2.7.7.7]
DK65_674: DNA polymerase III chi subunit, HolC family protein [K02339; EC 2.7.7.7]
dnaN (DK65_1355): DNA polymerase III, beta subunit [K02338; EC 2.7.7.7]
dnaB (DK65_909): replicative DNA helicase [K02314; EC 5.6.2.3]
dnaG (DK65_1999): DNA primase [K02316; EC 2.7.7.101]
ssb4 (DK65_270): single-stranded DNA-binding protein [K03111]
DK65_883: RNase H family protein [K03469; EC 3.1.26.4]
DK65_965: ribonuclease HII family protein [K03470; EC 3.1.26.4]
polA (DK65_1242): DNA polymerase I [K02335; EC 2.7.7.7]
ligA (DK65_2057): DNA ligase, NAD-dependent [K01972; EC 6.5.1.2]
